One subsystem of AspWSBS2006 (maureencarey/paradigm), a genome-scale metabolic model of an organism or community that the file does not name: 4 reactions and 2 genes.
The model file names no subsystems; reactions are grouped by the subsystem or pathway that their identifiers have in BiGG, VMH, KEGG or MetaCyc, so a group may be only a fragment of its pathway.

reaction | equation | compartment | EC | gene rule | PMID
D-myo-Inositol 1,3,4,5-tetrakisphosphate 5-phosphohydrolase | H2O + 1D myo Inositol 1 3 4 5 tetrakisphosphate -> 1D-myo-Inositol 1,3,4-trisphosphate + Phosphate | cytosol | - | A8A55_0461-t41_1-p1 | -
D-myo-Inositol 1,3,4-trisphosphate 1-phosphohydrolase | H2O + 1D-myo-Inositol 1,3,4-trisphosphate -> 1D-myo-Inositol 3,4-bisphosphate + Phosphate | cytosol | 3.1.3.57 | A8A55_0061-t41_1-p1 | -
D-myo-Inositol-1,4,5-trisphosphate 5-phosphohydrolase | H2O + 1D myo Inositol 1 4 5 trisphosphate -> 1D-myo-Inositol 1,4-bisphosphate + Phosphate | cytosol | - | A8A55_0461-t41_1-p1 | -
D-myo-Inositol-1,4-bisphosphate 1-phosphohydrolase | H2O + 1D-myo-Inositol 1,4-bisphosphate -> 1D-myo-Inositol 4-phosphate + Phosphate | cytosol | 3.1.3.57 | A8A55_0061-t41_1-p1 | -

Genes: A8A55_0461-t41_1-p1, A8A55_0061-t41_1-p1

Subsystem: Inositol phosphate metabolism